A KEGG organism pathway
Organism: Halobacterium sp. GSL-19 (Prokaryotes > Archaea > Methanobacteriota > Halobacterium)
Derived from the reference map by orthology, which does not show that the pathway is active here.

Reaction sequence 1 (genes listed for only part of it):
(1) Tetrahydrofolate <=> 5,10-Methylenetetrahydrofolate. 5,10-Methylenetetrahydrofolate + Glycine + H2O <=> Tetrahydrofolate + L-Serine (R00945, EC 2.1.2.1). Catalysed by glycine hydroxymethyltransferase: JT689_07085.
(2) 5,10-Methylenetetrahydrofolate <=> 5,10-Methenyltetrahydrofolate. 5,10-Methylenetetrahydrofolate + NADP+ <=> 5,10-Methenyltetrahydrofolate + NADPH (R01220, EC 1.5.1.5). Catalysed by methylenetetrahydrofolate dehydrogenase (NADP+) / methenyltetrahydrofolate cyclohydrolase: JT689_07090.
(3) 5,10-Methenyltetrahydrofolate <=> 10-Formyltetrahydrofolate. 5,10-Methenyltetrahydrofolate + H2O <=> 10-Formyltetrahydrofolate + H+ (R01655, EC 3.5.4.9). Catalysed by methylenetetrahydrofolate dehydrogenase (NADP+) / methenyltetrahydrofolate cyclohydrolase: JT689_07090.
(4) 10-Formyltetrahydrofolate <=> Tetrahydrofolate. Reaction R00943. No gene is listed for this step.

Reaction sequence 2 (genes listed for only part of it):
(1) L-Methionine => S-Adenosyl-L-methionine. Orthophosphate + Diphosphate + S-Adenosyl-L-methionine <=> ATP + L-Methionine + H2O (R00177, EC 2.5.1.6). Catalysed by S-adenosylmethionine synthetase: JT689_06615.
(2) S-Adenosyl-L-methionine => S-Adenosyl-L-homocysteine. S-Adenosyl-L-methionine + DNA cytosine <=> S-Adenosyl-L-homocysteine + 5-Methylcytosine in DNA (R04858, EC 2.1.1.37). Catalysed by DNA (cytosine-5)-methyltransferase 1: JT689_00095.
(3) S-Adenosyl-L-homocysteine => L-Homocysteine. S-Adenosyl-L-homocysteine + H2O <=> Adenosine + L-Homocysteine (R00192, EC 3.13.2.1). Catalysed by adenosylhomocysteinase: JT689_10430.
(4) L-Serine + L-Homocysteine => L-Cystathionine. Reaction R01290. No gene is listed for this step.

Further reactions:
* L-Cystathionine => L-Cysteine. L-Cystathionine + H2O <=> L-Cysteine + Ammonia + 2-Oxobutanoate (R01001, EC 4.4.1.1). Catalysed by cystathionine gamma-lyase: JT689_04550, JT689_06095.
* Tetrahydrofolate <=> 5,10-Methylenetetrahydrofolate. [Protein]-S8-aminomethyldihydrolipoyllysine + Tetrahydrofolate <=> Dihydrolipoylprotein + 5,10-Methylenetetrahydrofolate + Ammonia (R04125, EC 2.1.2.10). Catalysed by glycine cleavage system T protein (aminomethyltransferase): gcvT (JT689_07815), JT689_12125.
* 5,10-Methylenetetrahydrofolate <=> Tetrahydrofolate. 5,10-Methylenetetrahydrofolate + dUMP + NADPH + H+ <=> Tetrahydrofolate + dTMP + NADP+ (R06613, EC 2.1.1.148). Catalysed by thymidylate synthase (FAD): thyX (JT689_06730).
* 5,10-Methenyltetrahydrofolate => Folinic acid. Folinic acid <=> 5,10-Methenyltetrahydrofolate + H2O (R02300, EC 2.1.2.10). Catalysed by glycine cleavage system T protein (aminomethyltransferase): gcvT, JT689_12125.
* Folinic acid => 5,10-Methenyltetrahydrofolate. ATP + Folinic acid + H+ <=> ADP + Orthophosphate + 5,10-Methenyltetrahydrofolate (R02301, EC 6.3.3.2). Catalysed by 5-formyltetrahydrofolate cyclo-ligase: JT689_08685.
* 5,10-Methenyltetrahydrofolate => Tetrahydrofolate. 5'-Phosphoribosylglycinamide + 5,10-Methenyltetrahydrofolate + H2O <=> 5'-Phosphoribosyl-N-formylglycinamide + Tetrahydrofolate (R04326, EC 2.1.2.2). Catalysed by phosphoribosylglycinamide/phosphoribosylaminoimidazolecarboxamide formyltransferase: JT689_03025.
* 10-Formyltetrahydrofolate => Tetrahydrofolate. 10-Formyltetrahydrofolate + H2O <=> Formate + Tetrahydrofolate (R00944, EC 3.5.1.10). Catalysed by formyltetrahydrofolate deformylase: JT689_09175.
* 10-Formyltetrahydrofolate <=> Tetrahydrofolate. 10-Formyltetrahydrofolate + 5'-Phosphoribosylglycinamide <=> Tetrahydrofolate + 5'-Phosphoribosyl-N-formylglycinamide (R04325, EC 2.1.2.2). Catalysed by phosphoribosylglycinamide/phosphoribosylaminoimidazolecarboxamide formyltransferase: JT689_03025.
* 10-Formyltetrahydrofolate <=> Tetrahydrofolate. 10-Formyltetrahydrofolate + 1-(5'-Phosphoribosyl)-5-amino-4-imidazolecarboxamide <=> Tetrahydrofolate + 1-(5'-Phosphoribosyl)-5-formamido-4-imidazolecarboxamide (R04560, EC 2.1.2.3). Catalysed by phosphoribosylglycinamide/phosphoribosylaminoimidazolecarboxamide formyltransferase: JT689_03025.

Other genes on the map:
* gcvPA (JT689_07805): aminomethyl-transferring glycine dehydrogenase subunit GcvPA [K00282; EC 1.4.4.2]
* gcvPB (JT689_07800): aminomethyl-transferring glycine dehydrogenase subunit GcvPB [K00283; EC 1.4.4.2]
* lpdA (JT689_10310): dihydrolipoyl dehydrogenase [K00382; EC 1.8.1.4]
* gcvH (JT689_07810): glycine cleavage system protein GcvH [K02437]

The pathway described above: One carbon pool by folate - Halobacterium sp. GSL-19
KEGG pathway hags00670
Class: Metabolism > Metabolism of cofactors and vitamins

Modules complete in this genome:
* Glycine cleavage system (M00621)
